One subsystem of Path2Models BMID000000140868, a genome-scale metabolic model of Clostridium botulinum (strain 657 / Type Ba4): 26 reactions and 52 genes.
The model assigns no subsystems; reactions are grouped by the KEGG pathway of their KEGG reaction, so a group may be only a fragment of its pathway. Arrows are two-way because the pipeline did not curate directions.

- D-fructofuranose 1,6-bisphosphate(4-) <-> D-glyceraldehyde 3-phosphate + glycerone phosphate in the intracellular. D-fructose-1,6-bisphosphate D-glyceraldehyde-3-phosphate-lyase (glycerone-phosphate-forming) (EC 4.1.2.13), encoded by CLJ_B0240 or MetaCyc_GCP3_232_MONOMER. KEGG R01068, R01070.
- H(+) + ADP + glycerone phosphate <-> ATP + glycerone in the intracellular. ATP:glycerone phosphotransferase (EC 2.7.1.29), encoded by CLJ_B1020 or MetaCyc_GCP3_1298_MONOMER or MetaCyc_GCP3_1001_MONOMER. KEGG R01011.
- H(+) + D-fructofuranose 1,6-bisphosphate(4-) + ADP <-> ATP + beta-D-fructofuranose 6-phosphate(2-) in the intracellular. ATP:D-fructose-6-phosphate 1-phosphotransferase (EC 2.7.1.11), encoded by CLJ_B2197 or CLJ_B3676 or CLJ_B0592 or CLJ_B2846 or MetaCyc_GCP3_3632_MONOMER. KEGG R00756, R04779.
- H2O + D-fructofuranose 1,6-bisphosphate(4-) <-> beta-D-fructofuranose 6-phosphate(2-) + phosphate in the intracellular. D-Fructose-1,6-bisphosphate 1-phosphohydrolase (EC 3.1.3.11), encoded by CLJ_B0592 or CLJ_B2846 or CLJ_B2197 or CLJ_B3676 or MetaCyc_GCP3_577_MONOMER or MetaCyc_GCP3_2813_MONOMER. KEGG R00762, R04780.
- CoA + acetyl phosphate(2-) <-> acetyl-CoA(4-) + phosphate in the intracellular. acetyl-CoA:phosphate acetyltransferase (EC 2.3.1.8), encoded by CLJ_B2311 or CLJ_B2685 or MetaCyc_GCP3_3346_MONOMER or MetaCyc_GCP3_2653_MONOMER. KEGG R00230.
- H(+) + CO(2) + reduced ferredoxin + acetyl-CoA(4-) <-> CoA + oxidized ferredoxin + pyruvate in the intracellular. pyruvate:ferredoxin 2-oxidoreductase (CoA-acetylating) (EC 1.2.7.-, 1.2.7.1), encoded by CLJ_B1234 or CLJ_B2987 or CLJ_B0772 or CLJ_B1739 or CLJ_B1740 or CLJ_B1742 or CLJ_B1743 or CLJ_B2322 or CLJ_B3455 or CLJ_B3488 or MetaCyc_GCP3_1214_MONOMER or MetaCyc_GCP3_2954_MONOMER. KEGG R01196.
- CO(2) + reduced ferredoxin <-> oxidized ferredoxin + H2O + carbon monoxide(1+) in the intracellular. carbon-monoxide,water:ferredoxin oxidoreductase (EC 1.2.7.4), encoded by CLJ_B1335 or CLJ_B1446 or CLJ_B1447 or CLJ_B2428. KEGG R07157.
- H(+) + acetyl-CoA(4-) + 5,6,7,8-tetrahydromethanopterin(3-) <-> CoA + 5-methyl-5,6,7,8-tetrahydromethanopterin + carbon monoxide(1+) in the intracellular. carbon monoxide dehydrogenase/acetyl-CoA synthase (CODH/ACS) (EC 1.2.7.4, 1.2.99.2, 2.1.1.245, 2.3.1.-, 2.3.1.169), encoded by CLJ_B1335 or CLJ_B1446 or CLJ_B1447 or CLJ_B2428. KEGG R09096.
- H2O + pyruvate + ATP <-> 2 H(+) + AMP + phosphoenolpyruvate + phosphate in the intracellular. ATP:pyruvate,water phosphotransferase (EC 2.7.9.2), encoded by CLJ_B2812 or CLJ_B3675 or MetaCyc_GCP3_2779_MONOMER. KEGG R00199.
- H2O + phosphoenolpyruvate <-> 2-phospho-D-glycerate in the intracellular. 2-phospho-D-glycerate hydro-lyase (phosphoenolpyruvate-forming) (EC 4.2.1.11), encoded by CLJ_B0278 or MetaCyc_GCP3_269_MONOMER. KEGG R00658.
- 3-phospho-D-glycerate <-> 2-phospho-D-glycerate in the intracellular. 2-Phospho-D-glycerate 2,3-phosphomutase (EC 5.4.2.1, 5.4.2.4), encoded by CLJ_B0277 or MetaCyc_GCP3_795_MONOMER or MetaCyc_GCP3_268_MONOMER. KEGG R01518.
- diphosphate(3-) + AMP + acetyl-CoA(4-) <-> CoA + acetate + ATP in the intracellular. Acetate:CoA ligase (AMP-forming) (EC 6.2.1.1), encoded by MetaCyc_GCP3_3531_MONOMER. KEGG R00235.
- acetyl phosphate(2-) + ADP <-> acetate + ATP in the intracellular. ATP:acetate phosphotransferase (EC 2.7.2.1, 2.7.2.15), encoded by CLJ_B2684 or MetaCyc_GCP3_2652_MONOMER. KEGG R00315.
- (2R)-2-O-phosphonato-3-sulfonatolactate(4-) + H2O <-> (R)-3-sulfolactate + phosphate in the intracellular. (R)-2-phospho-3-sulfolactate phosphohydrolase (EC 3.1.3.71), encoded by CLJ_B3884 or MetaCyc_GCP3_3835_MONOMER. KEGG R05789.
- formaldehyde + glutathione <-> S-(hydroxymethyl)glutathione(1-) in the intracellular. S-(hydroxymethyl)glutathione synthase (EC 4.4.1.22), no gene assigned. KEGG R06982.
- H(+) + NADH(2-) + 3-phospho-hydroxypyruvate <-> 3-phospho-D-glycerate + NAD(+) in the intracellular. 3-Phospho-D-glycerate:NAD+ 2-oxidoreductase (EC 1.1.1.95), encoded by CLJ_B1174. KEGG R01513.
- formate + NAD(+) <-> NADH(2-) + CO(2) in the intracellular. Formate:NAD+ oxidoreductase (EC 1.2.1.2), no gene assigned. KEGG R00519.
- 4 H(+) + methanofuranate(4-) + CO(2) + AH2 <-> N-formylmethanofuran(5-) + H2O + an oxidized electron acceptor in the intracellular. Formylmethanofuran:(acceptor) oxidoreductase (EC 1.2.99.5), encoded by CLJ_B1863. KEGG R03015.
- N-formylmethanofuran(5-) + H2O <-> methanofuranate(4-) + formate in the intracellular. R08060 (EC 1.2.99.5), encoded by CLJ_B1863. KEGG R08060.
- H(+) + NADH(2-) + oxaloacetate <-> NAD(+) + (S)-malate in the intracellular. (S)-malate:NAD+ oxidoreductase (EC 1.1.1.299, 1.1.1.37, 1.1.1.38), encoded by MetaCyc_GCP3_1594_MONOMER. KEGG R00342.
- (6R)-5,10-methylenetetrahydrofolate + H2O + glycine <-> L-serine + (6S)-5,6,7,8-tetrahydrofolate in the intracellular. 5,10-Methylenetetrahydrofolate:glycine hydroxymethyltransferase (EC 2.1.2.1), encoded by CLJ_B2825 or CLJ_B0768 or MetaCyc_GCP3_2792_MONOMER. KEGG R00945.
- H2O + glycine + 5,10-methylenetetrahydromethanopterin(3-) <-> L-serine + 5,6,7,8-tetrahydromethanopterin(3-) in the intracellular. 5,10-methylenetetrahydromethanopterin:glycine hydroxymethyltransferase (EC 2.1.2.-, 2.1.2.1), encoded by CLJ_B2825. KEGG R09099.
- L-serine + glyoxylate <-> glycine + 3-hydroxypyruvate in the intracellular. L-Serine:glyoxylate aminotransferase (EC 2.6.1.45), encoded by CLJ_B2825. KEGG R00588.
- methyl-CoM(1-) + dimethylaminium <-> trimethylamine + coenzyme M in the intracellular. Trimethylamine methyltransferase (EC 2.1.1.247, 2.1.1.250), encoded by CLJ_B1598. KEGG R09124.
- NH4(+) + methyl-CoM(1-) <-> methylammonium + coenzyme M in the intracellular. monomethylamine:5-hydroxybenzimidazolylcobamide Co-methyltransferase (EC 2.1.1.247, 2.1.1.248), encoded by CLJ_B1598. KEGG R09998.
- coenzyme M + dimethylaminium <-> methylammonium + methyl-CoM(1-) in the intracellular. dimethylamine:5-hydroxybenzimidazolylcobamide Co-methyltransferase (EC 2.1.1.247, 2.1.1.249), encoded by CLJ_B1598. KEGG R09999.

Subsystem: Methane metabolism